# Sulfur cycle - Bacillus cereus F837/76
KEGG pathway bcf01320
Organism: Bacillus cereus F837/76 (Prokaryotes > Bacteria > Bacilli > Bacillus)
Genes are placed on KEGG's reference pathway by orthology. The organism may not use every step.
Class: Pathway map

## Assimilatory sulfate reduction, sulfate => H2S (module M00176, partly present)
1) Sulfate => Adenylyl sulfate. ATP + Sulfate <=> Diphosphate + Adenylyl sulfate (R00529, EC 2.7.7.4). Catalysed by sulfate adenylyltransferase: bcf_07200.
2) Adenylyl sulfate => 3'-Phosphoadenylyl sulfate. ATP + Adenylyl sulfate <=> ADP + 3'-Phosphoadenylyl sulfate (R00509, EC 2.7.1.25). Catalysed by adenylylsulfate kinase: bcf_07205.
3) 3'-Phosphoadenylyl sulfate => Sulfite. Thioredoxin + 3'-Phosphoadenylyl sulfate <=> Thioredoxin disulfide + Sulfite + Adenosine 3',5'-bisphosphate (R02021, EC 1.8.4.8). Catalysed by phosphoadenosine phosphosulfate reductase: bcf_07195.
4) Sulfite => Hydrogen sulfide. Hydrogen sulfide + 3 NADP+ + 3 H2O <=> Sulfite + 3 NADPH + 3 H+ (R00858, EC 1.8.1.2). Catalysed by sulfite reductase (NADPH) flavoprotein alpha-component: bcf_23865.

## Further reactions
- Hydrogen sulfide => L-Cysteine. O-Acetyl-L-serine + Hydrogen sulfide <=> L-Cysteine + Acetate (R00897, EC 2.5.1.47). Catalysed by cysteine synthase: bcf_00390, bcf_08975.

## Other genes on the map
- bcf_01020: Hypothetical protein [K16937; EC 1.8.5.2]
- bcf_21635: Hypothetical protein [K16937; EC 1.8.5.2]

## Modules complete in this genome
- Cysteine biosynthesis, serine => cysteine (M00021)
